A KEGG organism pathway
Organism: Synechococcus sp. KORDI-100 (Prokaryotes > Bacteria > Cyanobacteriota > Synechococcus)
Genes are placed on KEGG's reference pathway by orthology. The organism may not use every step.

Reaction sequence 1:
(1) L-Aspartate => 4-Phospho-L-aspartate. ATP + L-Aspartate <=> ADP + 4-Phospho-L-aspartate (R00480, EC 2.7.2.4). Catalysed by aspartate kinase: KR100_01170.
(2) 4-Phospho-L-aspartate => L-Aspartate 4-semialdehyde. L-Aspartate 4-semialdehyde + Orthophosphate + NADP+ <=> 4-Phospho-L-aspartate + NADPH + H+ (R02291, EC 1.2.1.11). Catalysed by aspartate-semialdehyde dehydrogenase: KR100_01150.
(3) L-Aspartate 4-semialdehyde => (2S,4S)-4-Hydroxy-2,3,4,5-tetrahydrodipicolinate. L-Aspartate 4-semialdehyde + Pyruvate <=> (2S,4S)-4-Hydroxy-2,3,4,5-tetrahydrodipicolinate + H2O (R10147, EC 4.3.3.7). Catalysed by 4-hydroxy-tetrahydrodipicolinate synthase: KR100_01155.
(4) (2S,4S)-4-Hydroxy-2,3,4,5-tetrahydrodipicolinate => 2,3,4,5-Tetrahydrodipicolinate. 2,3,4,5-Tetrahydrodipicolinate + NAD+ + H2O <=> (2S,4S)-4-Hydroxy-2,3,4,5-tetrahydrodipicolinate + NADH + H+ (R04198, EC 1.17.1.8). Catalysed by 4-hydroxy-tetrahydrodipicolinate reductase: KR100_06465. Alternatively: 2,3,4,5-Tetrahydrodipicolinate + NADP+ + H2O <=> (2S,4S)-4-Hydroxy-2,3,4,5-tetrahydrodipicolinate + NADPH + H+ (R04199, EC 1.17.1.8). Catalysed by 4-hydroxy-tetrahydrodipicolinate reductase: KR100_06465.
(5) 2,3,4,5-Tetrahydrodipicolinate <=> LL-2,6-Diaminoheptanedioate. LL-2,6-Diaminoheptanedioate + 2-Oxoglutarate <=> 2,3,4,5-Tetrahydrodipicolinate + L-Glutamate + H2O (R07613, EC 2.6.1.83). Catalysed by LL-diaminopimelate aminotransferase: KR100_02965.
(6) LL-2,6-Diaminoheptanedioate <=> meso-2,6-Diaminoheptanedioate (R02735, EC 5.1.1.7). Catalysed by diaminopimelate epimerase: KR100_08795.
(7) meso-2,6-Diaminoheptanedioate => L-Lysine. meso-2,6-Diaminoheptanedioate <=> L-Lysine + CO2 (R00451, EC 4.1.1.20). Catalysed by diaminopimelate decarboxylase: KR100_07510.

Further reactions:
* meso-2,6-Diaminoheptanedioate => UDP-N-acetylmuramoyl-L-alanyl-gamma-D-glutamyl-meso-2,6-diaminopimelate. ATP + UDP-N-acetylmuramoyl-L-alanyl-D-glutamate + meso-2,6-Diaminoheptanedioate <=> ADP + Orthophosphate + UDP-N-acetylmuramoyl-L-alanyl-gamma-D-glutamyl-meso-2,6-diaminopimelate (R02788, EC 6.3.2.13). Catalysed by UDP-N-acetylmuramoyl-L-alanyl-D-glutamate--2,6-diaminopimelate ligase: KR100_05615.
* UDP-N-acetylmuramoyl-L-alanyl-gamma-D-glutamyl-meso-2,6-diaminopimelate => UDP-N-acetylmuramoyl-L-alanyl-D-glutamyl-6-carboxy-L-lysyl-D-alanyl-D-alanine. ATP + UDP-N-acetylmuramoyl-L-alanyl-gamma-D-glutamyl-meso-2,6-diaminopimelate + D-Alanyl-D-alanine <=> ADP + Orthophosphate + UDP-N-acetylmuramoyl-L-alanyl-D-glutamyl-6-carboxy-L-lysyl-D-alanyl-D-alanine (R04617, EC 6.3.2.10). Catalysed by UDP-N-acetylmuramoyl-tripeptide--D-alanyl-D-alanine ligase: KR100_07955.
* L-Homoserine <=> L-Aspartate 4-semialdehyde. L-Homoserine + NAD+ <=> L-Aspartate 4-semialdehyde + NADH + H+ (R01773, EC 1.1.1.3). Catalysed by homoserine dehydrogenase: KR100_05685.
* L-Homoserine <=> L-Aspartate 4-semialdehyde. L-Homoserine + NADP+ <=> L-Aspartate 4-semialdehyde + NADPH + H+ (R01775, EC 1.1.1.3). Catalysed by homoserine dehydrogenase: KR100_05685.

Compounds on the reference map, across all species:
Acetyl-CoA; 2-Oxoglutarate; L-Lysine; L-Aspartate; L-Homoserine; 2-Oxoadipate; L-Aspartate 4-semialdehyde; N6-(L-1,3-Dicarboxypropyl)-L-lysine; LL-2,6-Diaminoheptanedioate; meso-2,6-Diaminoheptanedioate; L-2-Aminoadipate; (R)-2-Hydroxybutane-1,2,4-tricarboxylate; 4-Phospho-L-aspartate; L-2-Amino-6-oxoheptanedioate; 2,3,4,5-Tetrahydrodipicolinate; (Z)-But-1-ene-1,2,4-tricarboxylate; L-2-Aminoadipate 6-semialdehyde; N6-Acetyl-LL-2,6-diaminoheptanedioate; N-Succinyl-LL-2,6-diaminoheptanedioate; N-Succinyl-2-L-amino-6-oxoheptanedioate; UDP-N-acetylmuramoyl-L-alanyl-gamma-D-glutamyl-meso-2,6-diaminopimelate; UDP-N-acetylmuramoyl-L-alanyl-D-glutamyl-6-carboxy-L-lysyl-D-alanyl-D-alanine; alpha-Aminoadipoyl-S-acyl enzyme; N-Acetyl-L-2-amino-6-oxopimelate; L-2-Aminoadipate adenylate; Homoisocitrate; L-Pyrrolysine; LysW-gamma-L-alpha-aminoadipate; LysW-gamma-L-alpha-aminoadipyl 6-phosphate; LysW-gamma-L-alpha-aminoadipate 6-semialdehyde; LysW-gamma-L-lysine; (2S,4S)-4-Hydroxy-2,3,4,5-tetrahydrodipicolinate; (2R,3R)-3-Methylornithine; (2R,3R)-3-Methylornithinyl-N6-lysine; (2R,3R)-3-Methylglutamyl-5-semialdehyde-N6-lysine

This pathway is Lysine biosynthesis - Synechococcus sp. KORDI-100.
KEGG pathway synk00300
Class: Metabolism > Amino acid metabolism

Modules complete in this genome:
* Lysine biosynthesis, DAP aminotransferase pathway, aspartate => lysine (M00527)

Related pathways:
* Glycolysis / Gluconeogenesis; Citrate cycle (TCA cycle); Alanine, aspartate and glutamate metabolism; Glycine, serine and threonine metabolism; Lysine degradation; Peptidoglycan biosynthesis; Pyruvate metabolism
